One subsystem of ML_bin_13_pep (JianfengLiu1/Biohydrogen_GEMs_iMeta), a genome-scale metabolic model of an organism or community that the file does not name: 12 reactions and 1 gene.
The model file names no subsystems; reactions are grouped by the subsystem or pathway that their identifiers have in BiGG, VMH, KEGG or MetaCyc, so a group may be only a fragment of its pathway.

- 3-Oxooctadecanoyl-CoA + CoA ⇌ Acetyl-CoA + Palmitoyl-CoA (n-C16:0CoA) in the cytosol. Acetyl-CoA acyltransferase (hexadecanoyl-CoA), (r), no gene assigned.
- Acetyl-CoA + Dodecanoyl-CoA (n-C12:0CoA) ⇌ 3-Oxotetradecanoyl-CoA + CoA in the cytosol. Acetyl-CoA C-acyltransferase (dodecanoyl-CoA) (r) (EC 2.3.1.16, 2.3.1.9), no gene assigned.
- 3-Oxotetradecanoyl-CoA + H+ + NADH ⇌ (S)-3-Hydroxytetradecanoyl-CoA + NAD+ in the cytosol. 3-hydroxyacyl-CoA dehydrogenase (3-oxotetradecanoyl-CoA) (EC 1.1.1.211, 1.1.1.35), no gene assigned.
- (S)-3-Hydroxytetradecanoyl-CoA ⇌ H2O + Trans-Tetradec-2-enoyl-CoA in the cytosol. 3-hydroxyacyl-CoA dehydratase (3-hydroxytetradecanoyl-CoA) (EC 4.2.1.17, 4.2.1.74), no gene assigned.
- Tetradecenoyl-CoA (n-C14:1CoA) ⇌ Trans-Tetradec-2-enoyl-CoA in the cytosol. 3-cis-2-trans-enoyl-CoA isomerase (EC 5.3.3.8), no gene assigned.
- Acetyl-CoA + ATP + Bicarbonate → ADP + H+ + Malonyl CoA + Phosphate in the cytosol. Acetyl-CoA carboxylase (EC 6.4.1.2), no gene assigned.
- Acyl carrier protein + Malonyl CoA ⇌ CoA + Malonyl-[acyl-carrier protein] in the cytosol. Malonyl-CoA-ACP transacylase (EC 2.3.1.-, 2.3.1.0, 2.3.1.39, 2.3.1.85, 2.3.1.86), encoded by ML_bin_13_GM001053.
- FAD + Palmitoyl-CoA (n-C16:0CoA) ⇌ FADH2 + Trans-Hexadec-2-enoyl-CoA in the cytosol. Acyl-CoA dehydrogenase (hexadecanoyl-CoA) (EC 1.3.3.6, 1.3.8.7, 1.3.8.8, 1.3.8.9, 1.3.99.-, 1.3.99.3), no gene assigned.
- Hexadecenoyl-CoA (n-C16:1CoA) ⇌ Trans-Hexadec-2-enoyl-CoA in the cytosol. 3-cis-2-trans-enoyl-CoA isomerase (EC 5.3.3.8), no gene assigned.
- FAD + Stearoyl-CoA (n-C18:0CoA) ⇌ FADH2 + Trans-Octadec-2-enoyl-CoA in the cytosol. Acyl-CoA dehydrogenase (octadecanoyl-CoA), no gene assigned.
- (S)-3-Hydroxyoctadecanoyl-CoA ⇌ H2O + Trans-Octadec-2-enoyl-CoA in the cytosol. 3-hydroxyacyl-CoA dehydratase (3-hydroxyoctadecanoyl-CoA) (EC 4.2.1.134, 4.2.1.17), no gene assigned.
- 3-Oxooctadecanoyl-CoA + H+ + NADH ⇌ (S)-3-Hydroxyoctadecanoyl-CoA + NAD+ in the cytosol. 3-hydroxyacyl-CoA dehydrogenase (3-oxooctadecanoyl-CoA), peroxisomal (EC 1.1.1.35), no gene assigned.

Subsystem: Membrane Lipid Metabolism